Transport of unknown mechanism in an organism or community that the file does not name
Subsystem of GCF_964248195.1 (pascalaldo/bigg_models_data), a genome-scale metabolic model of an organism or community that the file does not name. It holds 5 reactions.
The model file names no subsystems; reactions are grouped by the subsystem or pathway that their identifiers have in BiGG, VMH, KEGG or MetaCyc, so a group may be only a fragment of its pathway.

- 2,3-Dihydroxybenzoate [cytosol] + H+ [cytosol] → 2,3-dihydroxybenzoate [extracellular space]. DH23t, no gene assigned.
Boundary reactions, cytosol, both ways: Biotin.
Boundary reactions, extracellular space, leaves the system: Hydroxylamine.
Boundary reactions, extracellular space, both ways: Thiamin; Trimethylamine.